Pantothenate and CoA biosynthesis - Cryptococcus deneoformans B-3501A
KEGG pathway cnb00770
Organism: Cryptococcus deneoformans B-3501A (Eukaryotes > Fungi > Basidiomycetes > Tremellomycetes)
Genes are placed on KEGG's reference pathway by orthology. The organism may not use every step.
Class: Metabolism > Metabolism of cofactors and vitamins

Coenzyme A biosynthesis, pantothenate => CoA (module M00120, partly present)
(1) Pantothenate => D-4'-Phosphopantothenate. ATP + Pantothenate <=> ADP + D-4'-Phosphopantothenate (R03018, EC 2.7.1.33). Catalysed by type II pantothenate kinase: CNBC2370.
(2) D-4'-Phosphopantothenate => (R)-4'-Phosphopantothenoyl-L-cysteine. ATP + D-4'-Phosphopantothenate + L-Cysteine <=> AMP + Diphosphate + (R)-4'-Phosphopantothenoyl-L-cysteine (R04230, EC 6.3.2.51). Catalysed by phosphopantothenate---cysteine ligase (ATP): CNBE3190.
(3) (R)-4'-Phosphopantothenoyl-L-cysteine => Pantetheine 4'-phosphate. (R)-4'-Phosphopantothenoyl-L-cysteine <=> Pantetheine 4'-phosphate + CO2 (R03269, EC 4.1.1.36). Catalysed by phosphopantothenoylcysteine decarboxylase: CNBD5760, CNBA2700.
(4) Pantetheine 4'-phosphate <=> Dephospho-CoA. Reaction R03035. No gene is listed for this step.
(5) Dephospho-CoA => CoA. ATP + Dephospho-CoA <=> ADP + CoA (R00130, EC 2.7.1.24). Catalysed by dephospho-CoA kinase: CNBC3130.

Pantothenate biosynthesis, valine/L-aspartate => pantothenate (module M00119, partly present)
(1) L-Valine <=> 3-Methyl-2-oxobutanoic acid. L-Valine + 2-Oxoglutarate <=> 3-Methyl-2-oxobutanoic acid + L-Glutamate (R01214, EC 2.6.1.42). Catalysed by branched-chain amino acid aminotransferase: CNBL3080, CNBN0970.
(2) 3-Methyl-2-oxobutanoic acid => 2-Dehydropantoate. Reaction R01226. No gene is listed for this step.
(3) 2-Dehydropantoate <=> (R)-Pantoate. (R)-Pantoate + NADP+ <=> 2-Dehydropantoate + NADPH + H+ (R02472, EC 1.1.1.169). Catalysed by 2-dehydropantoate 2-reductase: CNBF2370, CNBL1160.
(4) New starting compound: L-Aspartate => beta-Alanine. Reaction R00489. No gene is listed for this step.
(5) (R)-Pantoate + beta-Alanine => Pantothenate. ATP + (R)-Pantoate + beta-Alanine <=> AMP + Diphosphate + Pantothenate (R02473, EC 6.3.2.1). Catalysed by pantoate--beta-alanine ligase: CNBD0730.

Further reactions
3-Aminopropanal => beta-Alanine. 3-Aminopropanal + NAD+ + H2O <=> beta-Alanine + NADH + H+ (R00904, EC 1.2.1.3). Catalysed by aldehyde dehydrogenase (NAD+): CNBF0940, CNBI1750, CNBD4300, CNBM0220, CNBM0290.
CoA + Apo-[acyl-carrier protein] => Acyl-carrier protein + Adenosine 3',5'-bisphosphate. CoA + Apo-[acyl-carrier protein] <=> Adenosine 3',5'-bisphosphate + Acyl-carrier protein (R01625, EC 2.7.8.7, 2.7.8.-). Catalysed by holo-[acyl-carrier protein] synthase: CNBH2920; 4'-phosphopantetheinyl transferase: CNBG0800.
Pyruvate => (S)-2-Acetolactate. (S)-2-Acetolactate + CO2 <=> 2 Pyruvate (R00226, EC 2.2.1.6). Catalysed by acetolactate synthase I/II/III large subunit: CNBA2410; acetolactate synthase I/III small subunit: CNBN1410.
(S)-2-Acetolactate => (R)-2,3-Dihydroxy-3-methylbutanoate. (R)-2,3-Dihydroxy-3-methylbutanoate + NADP+ <=> (S)-2-Acetolactate + NADPH + H+ (R04439, EC 1.1.1.86). Catalysed by ketol-acid reductoisomerase: CNBF2210.
(R)-2,3-Dihydroxy-3-methylbutanoate => 3-Methyl-2-oxobutanoic acid. (R)-2,3-Dihydroxy-3-methylbutanoate <=> 3-Methyl-2-oxobutanoic acid + H2O (R04441, EC 4.2.1.9). Catalysed by dihydroxy-acid dehydratase: CNBL1470.
5,6-Dihydrouracil => 3-Ureidopropionate. 5,6-Dihydrouracil + H2O <=> 3-Ureidopropionate (R02269, EC 3.5.2.2). Catalysed by dihydropyrimidinase: CNBF3330.
Pantetheine => Pantetheine 4'-phosphate. ATP + Pantetheine <=> ADP + Pantetheine 4'-phosphate (R02971, EC 2.7.1.33). Catalysed by type II pantothenate kinase: CNBC2370.
N-((R)-Pantothenoyl)-L-cysteine => (R)-4'-Phosphopantothenoyl-L-cysteine. ATP + N-((R)-Pantothenoyl)-L-cysteine <=> ADP + (R)-4'-Phosphopantothenoyl-L-cysteine (R04391, EC 2.7.1.33). Catalysed by type II pantothenate kinase: CNBC2370.

Modules complete in this genome
Valine/isoleucine biosynthesis, pyruvate => valine / 2-oxobutanoate => isoleucine (M00019)
